Folate biosynthesis - Cyanobacterium sp. IPPAS B-1200
KEGG pathway cyr00790
Organism: Cyanobacterium sp. IPPAS B-1200 (Prokaryotes > Bacteria > Cyanobacteriota > Cyanobacterium)
Projected from a reference pathway through KEGG orthologs, so not all of it need apply to this organism.
Only part of this genome's gene assignments is listed here.
Class: Metabolism > Metabolism of cofactors and vitamins

PreQ1 biosynthesis, GTP => 7-Aminomethyl-7-deazaguanine (module M00988, partly present)
1. GTP => Formamidopyrimidine nucleoside triphosphate. GTP + H2O <=> Formamidopyrimidine nucleoside triphosphate (R00428, EC 3.5.4.16). Catalysed by GTP cyclohydrolase IA: folE (A5482_002470), folE (A5482_010525).
2. Formamidopyrimidine nucleoside triphosphate => 2,5-Diaminopyrimidine nucleoside triphosphate. Formamidopyrimidine nucleoside triphosphate + H2O <=> 2,5-Diaminopyrimidine nucleoside triphosphate + Formate (R05046, EC 3.5.4.16). Catalysed by GTP cyclohydrolase IA: folE.
3. 2,5-Diaminopyrimidine nucleoside triphosphate <=> 2,5-Diamino-6-(5'-triphosphoryl-3',4'-trihydroxy-2'-oxopentyl)-amino-4-oxopyrimidine (R05048, EC 3.5.4.16). Catalysed by GTP cyclohydrolase IA: folE.
4. 2,5-Diamino-6-(5'-triphosphoryl-3',4'-trihydroxy-2'-oxopentyl)-amino-4-oxopyrimidine => 7,8-Dihydroneopterin 3'-triphosphate. 7,8-Dihydroneopterin 3'-triphosphate + H2O <=> 2,5-Diamino-6-(5'-triphosphoryl-3',4'-trihydroxy-2'-oxopentyl)-amino-4-oxopyrimidine (R04639, EC 3.5.4.16). Catalysed by GTP cyclohydrolase IA: folE.
5. 7,8-Dihydroneopterin 3'-triphosphate => 6-Carboxy-5,6,7,8-tetrahydropterin. Reaction R09959.
6. 6-Carboxy-5,6,7,8-tetrahydropterin => 7-Carboxy-7-carbaguanine. 6-Carboxy-5,6,7,8-tetrahydropterin <=> 7-Carboxy-7-carbaguanine + Ammonia (R10002, EC 4.3.99.3). Catalysed by 7-carboxy-7-deazaguanine synthase: A5482_005555.
7. 7-Carboxy-7-carbaguanine => 7-Cyano-7-carbaguanine. Reaction R09978.
8. 7-Cyano-7-carbaguanine => 7-Aminomethyl-7-carbaguanine. 7-Aminomethyl-7-carbaguanine + 2 NADP+ <=> 7-Cyano-7-carbaguanine + 2 NADPH + 2 H+ (R07605, EC 1.7.1.13). Catalysed by 7-cyano-7-deazaguanine reductase: queF (A5482_004880).

Further reactions
* 7,8-Dihydroneopterin => 6-(Hydroxymethyl)-7,8-dihydropterin. 7,8-Dihydroneopterin <=> Glycolaldehyde + 6-(Hydroxymethyl)-7,8-dihydropterin (R03504, EC 4.1.2.25). Catalysed by 7,8-dihydroneopterin aldolase/epimerase/oxygenase: folB (A5482_005415).
* 6-(Hydroxymethyl)-7,8-dihydropterin => 6-Hydroxymethyl-7,8-dihydropterin diphosphate. ATP + 6-(Hydroxymethyl)-7,8-dihydropterin <=> AMP + 6-Hydroxymethyl-7,8-dihydropterin diphosphate (R03503, EC 2.7.6.3). Catalysed by 2-amino-4-hydroxy-6-hydroxymethyldihydropteridine diphosphokinase: folK (A5482_010985).
* 6-(Hydroxymethyl)-7,8-dihydropterin => Dihydropteroate. 6-(Hydroxymethyl)-7,8-dihydropterin + 4-Aminobenzoate <=> Dihydropteroate + H2O (R03066, EC 2.5.1.15). Catalysed by dihydropteroate synthase: folP (A5482_003405).
* 6-Hydroxymethyl-7,8-dihydropterin diphosphate => Dihydropteroate. 6-Hydroxymethyl-7,8-dihydropterin diphosphate + 4-Aminobenzoate <=> Diphosphate + Dihydropteroate (R03067, EC 2.5.1.15). Catalysed by dihydropteroate synthase: folP.
* GTP => 2,5-Diamino-6-(5-phospho-D-ribosylamino)pyrimidin-4(3H)-one. GTP + 4 H2O <=> Formate + 2,5-Diamino-6-(5-phospho-D-ribosylamino)pyrimidin-4(3H)-one + 2 Orthophosphate (R00425, EC 3.5.4.25). Catalysed by 3,4-dihydroxy 2-butanone 4-phosphate synthase / GTP cyclohydrolase II: ribBA (A5482_010270).
* GTP => (8S)-3',8-Cyclo-7,8-dihydroguanosine 5'-triphosphate. GTP + S-Adenosyl-L-methionine + Reduced acceptor <=> (8S)-3',8-Cyclo-7,8-dihydroguanosine 5'-triphosphate + 5'-Deoxyadenosine + L-Methionine + Acceptor (R09394, EC 4.1.99.22). Catalysed by GTP 3',8-cyclase: moaA (A5482_010725).
* (8S)-3',8-Cyclo-7,8-dihydroguanosine 5'-triphosphate => Precursor Z. (8S)-3',8-Cyclo-7,8-dihydroguanosine 5'-triphosphate + H2O <=> Precursor Z + Diphosphate (R11372, EC 4.6.1.17). Catalysed by cyclic pyranopterin monophosphate synthase: moaC (A5482_009300).
* 7,8-Dihydroneopterin => 7,8-Dihydroxanthopterin. 7,8-Dihydroneopterin + Oxygen <=> 7,8-Dihydroxanthopterin + Formate + Glycolaldehyde (R11037, EC 1.13.11.81). Catalysed by 7,8-dihydroneopterin aldolase/epimerase/oxygenase: folB.
* 7,8-Dihydroneopterin <=> 7,8-Dihydromonapterin (R11073, EC 5.1.99.8). Catalysed by 7,8-dihydroneopterin aldolase/epimerase/oxygenase: folB.
* Chorismate => 4-Amino-4-deoxychorismate. Chorismate + L-Glutamine <=> 4-Amino-4-deoxychorismate + L-Glutamate (R01716, EC 2.6.1.85). Catalysed by para-aminobenzoate synthetase: pabB (A5482_004075).
